Pathway: Arginine and proline metabolism - Serratia marcescens SM39
KEGG pathway smar00330
Organism: Serratia marcescens SM39 (Prokaryotes > Bacteria > Enterobacteria > Serratia)
Genes are placed on KEGG's reference pathway by orthology. The organism may not use every step.
Class: Metabolism > Amino acid metabolism

## GABA biosynthesis, prokaryotes, putrescine => GABA (module M00136, complete in this genome)
(1) Putrescine => gamma-L-Glutamylputrescine. ATP + L-Glutamate + Putrescine <=> ADP + Orthophosphate + gamma-L-Glutamylputrescine (R07414, EC 6.3.1.11). Catalysed by gamma-glutamylputrescine synthase: SM39_4908, SM39_2780, puuA (SM39_1531).
(2) gamma-L-Glutamylputrescine => gamma-Glutamyl-gamma-aminobutyraldehyde. gamma-L-Glutamylputrescine + H2O + Oxygen <=> gamma-Glutamyl-gamma-aminobutyraldehyde + Ammonia + Hydrogen peroxide (R07415, EC 1.4.3.-). Catalysed by gamma-glutamylputrescine oxidase: tynA (SM39_4944), puuB (SM39_1527).
(3) gamma-Glutamyl-gamma-aminobutyraldehyde => 4-(L-gamma-Glutamylamino)butanoate. gamma-Glutamyl-gamma-aminobutyraldehyde + NAD+ + H2O <=> 4-(L-gamma-Glutamylamino)butanoate + NADH + H+ (R07417, EC 1.2.1.99). Catalysed by 4-(gamma-glutamylamino)butanal dehydrogenase: SM39_1949, puuC (SM39_1528). Alternatively: gamma-Glutamyl-gamma-aminobutyraldehyde + NADP+ + H2O <=> 4-(L-gamma-Glutamylamino)butanoate + NADPH + H+ (R07418, EC 1.2.1.99). Catalysed by 4-(gamma-glutamylamino)butanal dehydrogenase: SM39_1949, puuC.
(4) 4-(L-gamma-Glutamylamino)butanoate => 4-Aminobutanoate. 4-(L-gamma-Glutamylamino)butanoate + H2O <=> 4-Aminobutanoate + L-Glutamate (R07419, EC 3.5.1.94). Catalysed by gamma-glutamyl-gamma-aminobutyrate hydrolase: puuD (SM39_1530).

## Arginine succinyltransferase pathway, arginine => glutamate (module M00879, complete in this genome)
(1) L-Arginine => N2-Succinyl-L-arginine. Succinyl-CoA + L-Arginine <=> CoA + N2-Succinyl-L-arginine (R00832, EC 2.3.1.109). Catalysed by arginine N-succinyltransferase: astA (SM39_2325).
(2) N2-Succinyl-L-arginine => N2-Succinyl-L-ornithine. N2-Succinyl-L-arginine + 2 H2O <=> N2-Succinyl-L-ornithine + CO2 + 2 Ammonia (R04189, EC 3.5.3.23). Catalysed by succinylarginine dihydrolase: astB (SM39_2323).
(3) N2-Succinyl-L-ornithine => N-Succinyl-L-glutamate 5-semialdehyde. N2-Succinyl-L-ornithine + 2-Oxoglutarate <=> N-Succinyl-L-glutamate 5-semialdehyde + L-Glutamate (R04217, EC 2.6.1.81). Catalysed by succinylornithine aminotransferase: astC (SM39_2326).
(4) N-Succinyl-L-glutamate 5-semialdehyde => N-Succinyl-L-glutamate. N-Succinyl-L-glutamate 5-semialdehyde + NAD+ + H2O <=> N-Succinyl-L-glutamate + NADH + H+ (R05049, EC 1.2.1.71). Catalysed by succinylglutamic semialdehyde dehydrogenase: astD (SM39_2324).
(5) N-Succinyl-L-glutamate => L-Glutamate. N-Succinyl-L-glutamate + H2O <=> L-Glutamate + Succinate (R00411, EC 3.5.1.96). Catalysed by succinylglutamate desuccinylase: astE (SM39_2322).

## Polyamine biosynthesis, arginine => agmatine => putrescine => spermidine (module M00133, complete in this genome)
(1) L-Arginine => Agmatine. L-Arginine <=> Agmatine + CO2 (R00566, EC 4.1.1.19). Catalysed by arginine decarboxylase: speA (SM39_3566).
(2) Agmatine => Putrescine. Agmatine + H2O <=> Putrescine + Urea (R01157, EC 3.5.3.11). Catalysed by agmatinase: speB (SM39_3565).
(3) New starting compound: S-Adenosyl-L-methionine => S-Adenosylmethioninamine. S-Adenosyl-L-methionine + H+ <=> S-Adenosylmethioninamine + CO2 (R00178, EC 4.1.1.50). Catalysed by S-adenosylmethionine decarboxylase: speD (SM39_3600).
(4) S-Adenosylmethioninamine + Putrescine => Spermidine. S-Adenosylmethioninamine + Putrescine <=> 5'-Methylthioadenosine + Spermidine (R01920, EC 2.5.1.16). Catalysed by spermidine synthase: speE (SM39_3599).

## Proline biosynthesis, glutamate => proline (module M00015, complete in this genome)
(1) L-Glutamate => L-Glutamyl 5-phosphate. ATP + L-Glutamate <=> ADP + L-Glutamyl 5-phosphate (R00239, EC 2.7.2.11). Catalysed by glutamate 5-kinase: proB (SM39_0272).
(2) L-Glutamyl 5-phosphate => L-Glutamate 5-semialdehyde. L-Glutamate 5-semialdehyde + Orthophosphate + NADP+ <=> L-Glutamyl 5-phosphate + NADPH + H+ (R03313, EC 1.2.1.41). Catalysed by glutamate-5-semialdehyde dehydrogenase: proA (SM39_0273).
(3) L-Glutamate 5-semialdehyde <=> (S)-1-Pyrroline-5-carboxylate. L-Glutamate 5-semialdehyde <=> (S)-1-Pyrroline-5-carboxylate + H2O (R03314). Non-enzymatic.
(4) (S)-1-Pyrroline-5-carboxylate <=> L-Proline. L-Proline + NADP+ <=> (S)-1-Pyrroline-5-carboxylate + NADPH + H+ (R01251, EC 1.5.1.2). Catalysed by pyrroline-5-carboxylate reductase: proC (SM39_3624).

## Proline degradation, proline => glutamate (module M00970, complete in this genome)
(1) L-Proline => (S)-1-Pyrroline-5-carboxylate. L-Proline + Quinone <=> (S)-1-Pyrroline-5-carboxylate + Hydroquinone (R01253, EC 1.5.5.2). Catalysed by RHH-type transcriptional regulator, proline utilization regulon repressor / proline dehydrogenase / delta 1-pyrroline-5-carboxylate dehydrogenase: putA (SM39_2388).
(2) (S)-1-Pyrroline-5-carboxylate <=> L-Glutamate 5-semialdehyde. L-Glutamate 5-semialdehyde <=> (S)-1-Pyrroline-5-carboxylate + H2O (R03314). Non-enzymatic.
(3) L-Glutamate 5-semialdehyde => L-Glutamate. L-Glutamate 5-semialdehyde + NADP+ + H2O <=> L-Glutamate + NADPH + H+ (R13148, EC 1.2.1.88). Catalysed by RHH-type transcriptional regulator, proline utilization regulon repressor / proline dehydrogenase / delta 1-pyrroline-5-carboxylate dehydrogenase: putA.

## Further reactions
(S)-1-Pyrroline-5-carboxylate <=> L-Proline. L-Proline + NAD+ <=> (S)-1-Pyrroline-5-carboxylate + NADH + H+ (R01248, EC 1.5.1.2). Catalysed by pyrroline-5-carboxylate reductase: proC.
L-Ornithine => Putrescine. L-Ornithine <=> Putrescine + CO2 (R00670, EC 4.1.1.17). Catalysed by ornithine decarboxylase: speF (SM39_4793), speC (SM39_3636).
4-Guanidinobutanoate <=> 4-Aminobutanoate. 4-Guanidinobutanoate + H2O <=> 4-Aminobutanoate + Urea (R01990, EC 3.5.3.7). Catalysed by guanidinobutyrase: SM39_1059.
Agmatine => N-Carbamoylputrescine. Agmatine + H2O <=> N-Carbamoylputrescine + Ammonia (R01416, EC 3.5.3.12). Catalysed by agmatine deiminase: SM39_1924.
4-Aminobutyraldehyde => 4-Aminobutanoate. 4-Aminobutyraldehyde + NAD+ + H2O <=> 4-Aminobutanoate + NADH + H+ (R02549, EC 1.2.1.19). Catalysed by aminobutyraldehyde dehydrogenase: SM39_3240, SM39_3245.
Putrescine => N-Acetylputrescine. Acetyl-CoA + Putrescine <=> CoA + N-Acetylputrescine (R01154, EC 2.3.1.57). Catalysed by diamine N-acetyltransferase: speG (SM39_3138).
Spermidine => 4-Aminobutyraldehyde. Spermidine + Oxygen + H2O <=> 1,3-Diaminopropane + 4-Aminobutyraldehyde + Hydrogen peroxide (R01914, EC 1.5.99.6). Catalysed by spermidine dehydrogenase: SM39_3239.
Spermidine => 4-Aminobutyraldehyde. Spermidine + Acceptor + H2O <=> 1,3-Diaminopropane + 4-Aminobutyraldehyde + Reduced acceptor (R01915, EC 1.5.99.6). Catalysed by spermidine dehydrogenase: SM39_3239.
Creatinine => N-Methylhydantoin. Creatinine + H2O <=> N-Methylhydantoin + Ammonia (R02922, EC 3.5.4.21). Catalysed by cytosine/creatinine deaminase: codA (SM39_4045).
L-Glutamate 5-semialdehyde => L-Glutamate. L-Glutamate 5-semialdehyde + NAD+ + H2O <=> L-Glutamate + NADH + H+ (R00245, EC 1.2.1.88). Catalysed by RHH-type transcriptional regulator, proline utilization regulon repressor / proline dehydrogenase / delta 1-pyrroline-5-carboxylate dehydrogenase: putA.
(S)-1-Pyrroline-5-carboxylate => L-Glutamate. (S)-1-Pyrroline-5-carboxylate + NAD+ + 2 H2O <=> L-Glutamate + NADH + H+ (R00707, EC 1.2.1.88). Catalysed by RHH-type transcriptional regulator, proline utilization regulon repressor / proline dehydrogenase / delta 1-pyrroline-5-carboxylate dehydrogenase: putA.
L-1-Pyrroline-3-hydroxy-5-carboxylate => Hydroxyproline. Hydroxyproline + NAD+ <=> L-1-Pyrroline-3-hydroxy-5-carboxylate + NADH + H+ (R03291, EC 1.5.1.2). Catalysed by pyrroline-5-carboxylate reductase: proC.
L-1-Pyrroline-3-hydroxy-5-carboxylate => Hydroxyproline. Hydroxyproline + NADP+ <=> L-1-Pyrroline-3-hydroxy-5-carboxylate + NADPH + H+ (R03293, EC 1.5.1.2). Catalysed by pyrroline-5-carboxylate reductase: proC.
L-4-Hydroxyglutamate semialdehyde => L-erythro-4-Hydroxyglutamate. L-erythro-4-Hydroxyglutamate + NADH + H+ <=> L-4-Hydroxyglutamate semialdehyde + NAD+ + H2O (R05051, EC 1.2.1.88). Catalysed by RHH-type transcriptional regulator, proline utilization regulon repressor / proline dehydrogenase / delta 1-pyrroline-5-carboxylate dehydrogenase: putA.
L-erythro-4-Hydroxyglutamate => (4R)-4-Hydroxy-2-oxoglutarate. L-erythro-4-Hydroxyglutamate + 2-Oxoglutarate <=> (4R)-4-Hydroxy-2-oxoglutarate + L-Glutamate (R05052, EC 2.6.1.1). Catalysed by aspartate aminotransferase: aspC (SM39_1183).
L-1-Pyrroline-3-hydroxy-5-carboxylate => L-erythro-4-Hydroxyglutamate. L-1-Pyrroline-3-hydroxy-5-carboxylate + NAD+ + 2 H2O <=> L-erythro-4-Hydroxyglutamate + NADH + H+ (R04444, EC 1.2.1.88). Catalysed by RHH-type transcriptional regulator, proline utilization regulon repressor / proline dehydrogenase / delta 1-pyrroline-5-carboxylate dehydrogenase: putA.
L-1-Pyrroline-3-hydroxy-5-carboxylate => L-erythro-4-Hydroxyglutamate. L-1-Pyrroline-3-hydroxy-5-carboxylate + NADP+ + 2 H2O <=> L-erythro-4-Hydroxyglutamate + NADPH + H+ (R04445, EC 1.2.1.88). Catalysed by RHH-type transcriptional regulator, proline utilization regulon repressor / proline dehydrogenase / delta 1-pyrroline-5-carboxylate dehydrogenase: putA.
Peptide => L-Proline. Peptide + H2O <=> L-Proline + Peptide (R00135, EC 3.4.11.5). Catalysed by proline iminopeptidase: pip (SM39_1413).

## Compounds on the reference map, across all species
Peptide; S-Adenosyl-L-methionine; Pyruvate; L-Glutamate; Glyoxylate; L-Arginine; L-Ornithine; Urea; Putrescine; L-Proline; Agmatine; Sarcosine; p-Coumaroyl-CoA; Creatine; Spermidine; 4-Aminobutanoate; Feruloyl-CoA; 5-Aminopentanoate; N-Carbamoylputrescine; L-Aspartate 4-semialdehyde; Nitric oxide; 4-Aminobutyraldehyde; Guanidinoacetate; Spermine; D-Proline; Creatinine; Homocarnosine; 1,3-Diaminopropane; 4-Guanidinobutanoate; N-Carbamoylsarcosine; 5-Amino-2-oxopentanoic acid; S-Adenosylmethioninamine; Hydroxyproline; L-Glutamate 5-semialdehyde; N-Acetyl-L-glutamate 5-semialdehyde; Nopaline; Phosphocreatine; N-Methylhydantoin; 4-Guanidinobutanal; N-Acetylputrescine; 4-Acetamidobutanoate; 4-Guanidinobutanamide; Phosphoguanidinoacetate; L-Glutamyl 5-phosphate; N2-Succinyl-L-arginine; Norspermidine; N2-Succinyl-L-ornithine; 1-Pyrroline-2-carboxylate; 5-Guanidino-2-oxopentanoate; (S)-1-Pyrroline-5-carboxylate; Octopine; L-1-Pyrroline-3-hydroxy-5-carboxylate; trans-3-Hydroxy-L-proline; N-Succinyl-L-glutamate; N-Succinyl-L-glutamate 5-semialdehyde; N(omega)-Hydroxyarginine; N4-Acetylaminobutanal; L-4-Hydroxyglutamate semialdehyde; L-Arginine phosphate; (4R)-4-Hydroxy-2-oxoglutarate; L-erythro-4-Hydroxyglutamate; Feruloylputrescine; gamma-L-Glutamylputrescine; gamma-Glutamyl-gamma-aminobutyraldehyde; 4-(L-gamma-Glutamylamino)butanoate; Carboxyspermidine; Carboxynorspermidine; p-Coumaroylputrescine; cis-3-Hydroxy-L-proline

## Modules complete in this genome
Polyamine biosynthesis, arginine => agmatine => putrescine => spermidine (M00133)
GABA biosynthesis, prokaryotes, putrescine => GABA (M00136)
Proline biosynthesis, glutamate => proline (M00015)
Arginine succinyltransferase pathway, arginine => glutamate (M00879)
Proline degradation, proline => glutamate (M00970)

## Related pathways
Citrate cycle (TCA cycle); Arginine biosynthesis; Alanine, aspartate and glutamate metabolism; Glycine, serine and threonine metabolism; Cysteine and methionine metabolism; Lysine degradation; beta-Alanine metabolism; D-Amino acid metabolism; Glutathione metabolism; Glyoxylate and dicarboxylate metabolism; Butanoate metabolism; Pantothenate and CoA biosynthesis
